A KEGG organism pathway
Organism: Peribacillus asahii (Prokaryotes > Bacteria > Bacilli > Peribacillus)
Genes are placed on KEGG's reference pathway by orthology. The organism may not use every step.

## Reaction sequence 1
1. Acetyl-[acyl-carrier protein] + Malonyl-[acyl-carrier protein] => Acetoacetyl-[acp]. Acetyl-[acyl-carrier protein] + Malonyl-[acyl-carrier protein] <=> Acetoacetyl-[acp] + CO2 + Acyl-carrier protein (R04355, EC 2.3.1.179). Catalysed by 3-oxoacyl-[acyl-carrier-protein] synthase II: fabF (BAOM_1146).
2. Acetoacetyl-[acp] => (3R)-3-Hydroxybutanoyl-[acyl-carrier protein]. (3R)-3-Hydroxybutanoyl-[acyl-carrier protein] + NADP+ <=> Acetoacetyl-[acp] + NADPH + H+ (R04533, EC 1.1.1.100). Catalysed by 3-oxoacyl-[acyl-carrier protein] reductase: fabG (BAOM_0809), fabG (BAOM_1298), fabG (BAOM_1462), fabG (BAOM_1620), fabG (BAOM_1730), fabG (BAOM_1758), fabG (BAOM_2198), fabG (BAOM_3433).
3. (3R)-3-Hydroxybutanoyl-[acyl-carrier protein] => But-2-enoyl-[acyl-carrier protein]. (3R)-3-Hydroxybutanoyl-[acyl-carrier protein] <=> But-2-enoyl-[acyl-carrier protein] + H2O (R04428, EC 4.2.1.59). Catalysed by 3-hydroxyacyl-[acyl-carrier-protein] dehydratase: fabZ (BAOM_4837).
4. But-2-enoyl-[acyl-carrier protein] => Butyryl-[acp]. Butyryl-[acp] + NAD+ <=> But-2-enoyl-[acyl-carrier protein] + NADH + H+ (R04429, EC 1.3.1.9). Catalysed by enoyl-[acyl-carrier protein] reductase I: fabI (BAOM_1173). Alternatively: Butyryl-[acp] + NADP+ <=> But-2-enoyl-[acyl-carrier protein] + NADPH + H+ (R04430, EC 1.3.1.10, 1.3.1.104). Catalysed by enoyl-[acyl-carrier protein] reductase I: fabI; enoyl-[acyl-carrier protein] reductase III: fabL (BAOM_0748).
5. Butyryl-[acp] + Malonyl-[acyl-carrier protein] => 3-Oxohexanoyl-[acp]. Butyryl-[acp] + Malonyl-[acyl-carrier protein] <=> 3-Oxohexanoyl-[acp] + CO2 + Acyl-carrier protein (R04952, EC 2.3.1.179). Catalysed by 3-oxoacyl-[acyl-carrier-protein] synthase II: fabF.
6. 3-Oxohexanoyl-[acp] => (3R)-3-Hydroxyhexanoyl-[acyl-carrier protein]. (3R)-3-Hydroxyhexanoyl-[acyl-carrier protein] + NADP+ <=> 3-Oxohexanoyl-[acp] + NADPH + H+ (R04953, EC 1.1.1.100). Catalysed by 3-oxoacyl-[acyl-carrier protein] reductase: fabG.
7. (3R)-3-Hydroxyhexanoyl-[acyl-carrier protein] => trans-Hex-2-enoyl-[acp]. (3R)-3-Hydroxyhexanoyl-[acyl-carrier protein] <=> trans-Hex-2-enoyl-[acp] + H2O (R04954, EC 4.2.1.59). Catalysed by 3-hydroxyacyl-[acyl-carrier-protein] dehydratase: fabZ.
8. trans-Hex-2-enoyl-[acp] => Hexanoyl-[acp]. Hexanoyl-[acp] + NAD+ <=> trans-Hex-2-enoyl-[acp] + NADH + H+ (R04955, EC 1.3.1.9). Catalysed by enoyl-[acyl-carrier protein] reductase I: fabI. Alternatively: Hexanoyl-[acp] + NADP+ <=> trans-Hex-2-enoyl-[acp] + NADPH + H+ (R04956, EC 1.3.1.10, 1.3.1.104). Catalysed by enoyl-[acyl-carrier protein] reductase I: fabI; enoyl-[acyl-carrier protein] reductase III: fabL.
9. Hexanoyl-[acp] + Malonyl-[acyl-carrier protein] => 3-Oxooctanoyl-[acp]. Hexanoyl-[acp] + Malonyl-[acyl-carrier protein] <=> 3-Oxooctanoyl-[acp] + CO2 + Acyl-carrier protein (R04957, EC 2.3.1.179). Catalysed by 3-oxoacyl-[acyl-carrier-protein] synthase II: fabF.
10. 3-Oxooctanoyl-[acp] => (3R)-3-Hydroxyoctanoyl-[acyl-carrier protein]. (3R)-3-Hydroxyoctanoyl-[acyl-carrier protein] + NADP+ <=> 3-Oxooctanoyl-[acp] + NADPH + H+ (R04536, EC 1.1.1.100). Catalysed by 3-oxoacyl-[acyl-carrier protein] reductase: fabG.
11. (3R)-3-Hydroxyoctanoyl-[acyl-carrier protein] => trans-Oct-2-enoyl-[acp]. (3R)-3-Hydroxyoctanoyl-[acyl-carrier protein] <=> trans-Oct-2-enoyl-[acp] + H2O (R04537, EC 4.2.1.59). Catalysed by 3-hydroxyacyl-[acyl-carrier-protein] dehydratase: fabZ.
12. trans-Oct-2-enoyl-[acp] => Octanoyl-[acp]. Octanoyl-[acp] + NAD+ <=> trans-Oct-2-enoyl-[acp] + NADH + H+ (R04958, EC 1.3.1.9). Catalysed by enoyl-[acyl-carrier protein] reductase I: fabI. Alternatively: Octanoyl-[acp] + NADP+ <=> trans-Oct-2-enoyl-[acp] + NADPH + H+ (R04959, EC 1.3.1.10, 1.3.1.104). Catalysed by enoyl-[acyl-carrier protein] reductase I: fabI; enoyl-[acyl-carrier protein] reductase III: fabL.
13. Octanoyl-[acp] + Malonyl-[acyl-carrier protein] => 3-Oxodecanoyl-[acp]. Octanoyl-[acp] + Malonyl-[acyl-carrier protein] <=> 3-Oxodecanoyl-[acp] + CO2 + Acyl-carrier protein (R04960, EC 2.3.1.179). Catalysed by 3-oxoacyl-[acyl-carrier-protein] synthase II: fabF.
14. 3-Oxodecanoyl-[acp] => (3R)-3-Hydroxydecanoyl-[acyl-carrier protein]. (3R)-3-Hydroxydecanoyl-[acyl-carrier protein] + NADP+ <=> 3-Oxodecanoyl-[acp] + NADPH (R04534, EC 1.1.1.100). Catalysed by 3-oxoacyl-[acyl-carrier protein] reductase: fabG.
15. (3R)-3-Hydroxydecanoyl-[acyl-carrier protein] => trans-Dec-2-enoyl-[acp]. (3R)-3-Hydroxydecanoyl-[acyl-carrier protein] <=> trans-Dec-2-enoyl-[acp] + H2O (R04535, EC 4.2.1.59). Catalysed by 3-hydroxyacyl-[acyl-carrier-protein] dehydratase: fabZ.
16. trans-Dec-2-enoyl-[acp] => Decanoyl-[acp]. Decanoyl-[acp] + NAD+ <=> trans-Dec-2-enoyl-[acp] + NADH + H+ (R04961, EC 1.3.1.9). Catalysed by enoyl-[acyl-carrier protein] reductase I: fabI. Alternatively: Decanoyl-[acp] + NADP+ <=> trans-Dec-2-enoyl-[acp] + NADPH + H+ (R04962, EC 1.3.1.10, 1.3.1.104). Catalysed by enoyl-[acyl-carrier protein] reductase I: fabI; enoyl-[acyl-carrier protein] reductase III: fabL.
17. Decanoyl-[acp] + Malonyl-[acyl-carrier protein] => 3-Oxododecanoyl-[acp]. Decanoyl-[acp] + Malonyl-[acyl-carrier protein] <=> 3-Oxododecanoyl-[acp] + CO2 + Acyl-carrier protein (R04963, EC 2.3.1.179). Catalysed by 3-oxoacyl-[acyl-carrier-protein] synthase II: fabF.
18. 3-Oxododecanoyl-[acp] => (3R)-3-Hydroxydodecanoyl-[acyl-carrier protein]. (3R)-3-Hydroxydodecanoyl-[acyl-carrier protein] + NADP+ <=> 3-Oxododecanoyl-[acp] + NADPH + H+ (R04964, EC 1.1.1.100). Catalysed by 3-oxoacyl-[acyl-carrier protein] reductase: fabG.
19. (3R)-3-Hydroxydodecanoyl-[acyl-carrier protein] => trans-Dodec-2-enoyl-[acp]. (3R)-3-Hydroxydodecanoyl-[acyl-carrier protein] <=> trans-Dodec-2-enoyl-[acp] + H2O (R04965, EC 4.2.1.59). Catalysed by 3-hydroxyacyl-[acyl-carrier-protein] dehydratase: fabZ.
20. trans-Dodec-2-enoyl-[acp] => Dodecanoyl-[acyl-carrier protein]. Dodecanoyl-[acyl-carrier protein] + NAD+ <=> trans-Dodec-2-enoyl-[acp] + NADH + H+ (R04724, EC 1.3.1.9). Catalysed by enoyl-[acyl-carrier protein] reductase I: fabI. Alternatively: Dodecanoyl-[acyl-carrier protein] + NADP+ <=> trans-Dodec-2-enoyl-[acp] + NADPH + H+ (R04725, EC 1.3.1.10, 1.3.1.104). Catalysed by enoyl-[acyl-carrier protein] reductase I: fabI; enoyl-[acyl-carrier protein] reductase III: fabL.
21. Dodecanoyl-[acyl-carrier protein] + Malonyl-[acyl-carrier protein] => 3-Oxotetradecanoyl-[acp]. Dodecanoyl-[acyl-carrier protein] + Malonyl-[acyl-carrier protein] <=> 3-Oxotetradecanoyl-[acp] + CO2 + Acyl-carrier protein (R04726, EC 2.3.1.179). Catalysed by 3-oxoacyl-[acyl-carrier-protein] synthase II: fabF.
22. 3-Oxotetradecanoyl-[acp] => (3R)-3-Hydroxytetradecanoyl-[acyl-carrier protein]. (3R)-3-Hydroxytetradecanoyl-[acyl-carrier protein] + NADP+ <=> 3-Oxotetradecanoyl-[acp] + NADPH + H+ (R04566, EC 1.1.1.100). Catalysed by 3-oxoacyl-[acyl-carrier protein] reductase: fabG.
23. (3R)-3-Hydroxytetradecanoyl-[acyl-carrier protein] => trans-Tetradec-2-enoyl-[acp]. (3R)-3-Hydroxytetradecanoyl-[acyl-carrier protein] <=> trans-Tetradec-2-enoyl-[acp] + H2O (R04568, EC 4.2.1.59). Catalysed by 3-hydroxyacyl-[acyl-carrier-protein] dehydratase: fabZ.
24. trans-Tetradec-2-enoyl-[acp] => Tetradecanoyl-[acp]. Tetradecanoyl-[acp] + NAD+ <=> trans-Tetradec-2-enoyl-[acp] + NADH + H+ (R04966, EC 1.3.1.9). Catalysed by enoyl-[acyl-carrier protein] reductase I: fabI. Alternatively: Tetradecanoyl-[acp] + NADP+ <=> trans-Tetradec-2-enoyl-[acp] + NADPH + H+ (R04967, EC 1.3.1.10, 1.3.1.104). Catalysed by enoyl-[acyl-carrier protein] reductase I: fabI; enoyl-[acyl-carrier protein] reductase III: fabL.
25. Tetradecanoyl-[acp] + Malonyl-[acyl-carrier protein] => 3-Oxohexadecanoyl-[acp]. Tetradecanoyl-[acp] + Malonyl-[acyl-carrier protein] <=> 3-Oxohexadecanoyl-[acp] + CO2 + Acyl-carrier protein (R04968, EC 2.3.1.179). Catalysed by 3-oxoacyl-[acyl-carrier-protein] synthase II: fabF.
26. 3-Oxohexadecanoyl-[acp] => (3R)-3-Hydroxypalmitoyl-[acyl-carrier protein]. (3R)-3-Hydroxypalmitoyl-[acyl-carrier protein] + NADP+ <=> 3-Oxohexadecanoyl-[acp] + NADPH + H+ (R04543, EC 1.1.1.100). Catalysed by 3-oxoacyl-[acyl-carrier protein] reductase: fabG.
27. (3R)-3-Hydroxypalmitoyl-[acyl-carrier protein] => trans-Hexadec-2-enoyl-[acp]. (3R)-3-Hydroxypalmitoyl-[acyl-carrier protein] <=> trans-Hexadec-2-enoyl-[acp] + H2O (R04544, EC 4.2.1.59). Catalysed by 3-hydroxyacyl-[acyl-carrier-protein] dehydratase: fabZ.
28. trans-Hexadec-2-enoyl-[acp] => Hexadecanoyl-[acp]. Hexadecanoyl-[acp] + NAD+ <=> trans-Hexadec-2-enoyl-[acp] + NADH + H+ (R04969, EC 1.3.1.9). Catalysed by enoyl-[acyl-carrier protein] reductase I: fabI. Alternatively: Hexadecanoyl-[acp] + NADP+ <=> trans-Hexadec-2-enoyl-[acp] + NADPH + H+ (R04970, EC 1.3.1.10, 1.3.1.104). Catalysed by enoyl-[acyl-carrier protein] reductase I: fabI; enoyl-[acyl-carrier protein] reductase III: fabL.

## Reaction sequence 2 (genes listed for only part of it)
1. Palmitoyl-CoA => trans-Hexadec-2-enoyl-CoA. Palmitoyl-CoA + FAD <=> trans-Hexadec-2-enoyl-CoA + FADH2 (R01279, EC 1.3.8.7). Catalysed by acyl-CoA dehydrogenase: BAOM_0407, BAOM_1757, BAOM_1761, BAOM_2061, BAOM_2170, BAOM_2174, BAOM_2179, BAOM_2183.
2. trans-Hexadec-2-enoyl-CoA <=> (S)-3-Hydroxyhexadecanoyl-CoA. (S)-3-Hydroxyhexadecanoyl-CoA <=> trans-Hexadec-2-enoyl-CoA + H2O (R04738, EC 4.2.1.17). Catalysed by enoyl-CoA hydratase: ysiB (BAOM_4034).
3. (S)-3-Hydroxyhexadecanoyl-CoA <=> 3-Oxopalmitoyl-CoA. (S)-3-Hydroxyhexadecanoyl-CoA + NAD+ <=> 3-Oxopalmitoyl-CoA + NADH + H+ (R04737, EC 1.1.1.35). Catalysed by 3-hydroxyacyl-CoA dehydrogenase: fadN (BAOM_4518).
4. 3-Oxopalmitoyl-CoA <=> Tetradecanoyl-CoA + Acetyl-CoA. Tetradecanoyl-CoA + Acetyl-CoA <=> CoA + 3-Oxopalmitoyl-CoA (R03991, EC 2.3.1.16). Catalysed by acetyl-CoA acyltransferase: BAOM_2062, BAOM_4517.
5. Tetradecanoyl-CoA => trans-Tetradec-2-enoyl-CoA. Tetradecanoyl-CoA + FAD <=> trans-Tetradec-2-enoyl-CoA + FADH2 (R03990, EC 1.3.8.7). Catalysed by acyl-CoA dehydrogenase: BAOM_0407, BAOM_1757, BAOM_1761, BAOM_2061, BAOM_2170, BAOM_2174, BAOM_2179, BAOM_2183.
6. trans-Tetradec-2-enoyl-CoA <=> (S)-3-Hydroxytetradecanoyl-CoA. (S)-3-Hydroxytetradecanoyl-CoA <=> trans-Tetradec-2-enoyl-CoA + H2O (R04740, EC 4.2.1.17). Catalysed by enoyl-CoA hydratase: ysiB.
7. (S)-3-Hydroxytetradecanoyl-CoA <=> 3-Oxotetradecanoyl-CoA. (S)-3-Hydroxytetradecanoyl-CoA + NAD+ <=> 3-Oxotetradecanoyl-CoA + NADH (R04739, EC 1.1.1.35). Catalysed by 3-hydroxyacyl-CoA dehydrogenase: fadN.
8. 3-Oxotetradecanoyl-CoA <=> Lauroyl-CoA + Acetyl-CoA. Lauroyl-CoA + Acetyl-CoA <=> CoA + 3-Oxotetradecanoyl-CoA (R03858, EC 2.3.1.16). Catalysed by acetyl-CoA acyltransferase: BAOM_2062, BAOM_4517.
9. Lauroyl-CoA => 2-trans-Dodecenoyl-CoA. Lauroyl-CoA + FAD <=> 2-trans-Dodecenoyl-CoA + FADH2 (R03857, EC 1.3.8.7). Catalysed by acyl-CoA dehydrogenase: BAOM_0407, BAOM_1757, BAOM_1761, BAOM_2061, BAOM_2170, BAOM_2174, BAOM_2179, BAOM_2183.
10. 2-trans-Dodecenoyl-CoA <=> (S)-3-Hydroxydodecanoyl-CoA. (S)-3-Hydroxydodecanoyl-CoA <=> 2-trans-Dodecenoyl-CoA + H2O (R04170, EC 4.2.1.17). Catalysed by enoyl-CoA hydratase: ysiB.
11. (S)-3-Hydroxydodecanoyl-CoA <=> 3-Oxododecanoyl-CoA. (S)-3-Hydroxydodecanoyl-CoA + NAD+ <=> 3-Oxododecanoyl-CoA + NADH + H+ (R04741, EC 1.1.1.35). Catalysed by 3-hydroxyacyl-CoA dehydrogenase: fadN.
12. 3-Oxododecanoyl-CoA <=> Decanoyl-CoA + Acetyl-CoA. Decanoyl-CoA + Acetyl-CoA <=> CoA + 3-Oxododecanoyl-CoA (R04742, EC 2.3.1.16). Catalysed by acetyl-CoA acyltransferase: BAOM_2062, BAOM_4517.
13. Decanoyl-CoA => trans-Dec-2-enoyl-CoA. Decanoyl-CoA + FAD <=> trans-Dec-2-enoyl-CoA + FADH2 (R04754, EC 1.3.8.7). Catalysed by acyl-CoA dehydrogenase: BAOM_0407, BAOM_1757, BAOM_1761, BAOM_2061, BAOM_2170, BAOM_2174, BAOM_2179, BAOM_2183.
14. trans-Dec-2-enoyl-CoA <=> (S)-Hydroxydecanoyl-CoA. (S)-Hydroxydecanoyl-CoA <=> trans-Dec-2-enoyl-CoA + H2O (R04744, EC 4.2.1.17). Catalysed by enoyl-CoA hydratase: ysiB.
15. (S)-Hydroxydecanoyl-CoA <=> 3-Oxodecanoyl-CoA. (S)-Hydroxydecanoyl-CoA + NAD+ <=> 3-Oxodecanoyl-CoA + NADH + H+ (R04743, EC 1.1.1.35). Catalysed by 3-hydroxyacyl-CoA dehydrogenase: fadN.
16. 3-Oxodecanoyl-CoA <=> Octanoyl-CoA + Acetyl-CoA. Octanoyl-CoA + Acetyl-CoA <=> CoA + 3-Oxodecanoyl-CoA (R03778, EC 2.3.1.16). Catalysed by acetyl-CoA acyltransferase: BAOM_2062, BAOM_4517.
17. Octanoyl-CoA => trans-Oct-2-enoyl-CoA. Octanoyl-CoA + FAD <=> trans-Oct-2-enoyl-CoA + FADH2 (R03777, EC 1.3.8.7). Catalysed by acyl-CoA dehydrogenase: BAOM_0407, BAOM_1757, BAOM_1761, BAOM_2061, BAOM_2170, BAOM_2174, BAOM_2179, BAOM_2183.
18. trans-Oct-2-enoyl-CoA <=> (S)-3-Hydroxyoctanoyl-CoA. (S)-3-Hydroxyoctanoyl-CoA <=> trans-Oct-2-enoyl-CoA + H2O (R04746, EC 4.2.1.17). Catalysed by enoyl-CoA hydratase: ysiB.
19. (S)-3-Hydroxyoctanoyl-CoA <=> 3-Oxooctanoyl-CoA. (S)-3-Hydroxyoctanoyl-CoA + NAD+ <=> 3-Oxooctanoyl-CoA + NADH + H+ (R04745, EC 1.1.1.35). Catalysed by 3-hydroxyacyl-CoA dehydrogenase: fadN.
20. 3-Oxooctanoyl-CoA <=> Hexanoyl-CoA + Acetyl-CoA. Hexanoyl-CoA + Acetyl-CoA <=> CoA + 3-Oxooctanoyl-CoA (R04747, EC 2.3.1.16). Catalysed by acetyl-CoA acyltransferase: BAOM_2062, BAOM_4517.
21. Hexanoyl-CoA => trans-Hex-2-enoyl-CoA. Hexanoyl-CoA + FAD <=> trans-Hex-2-enoyl-CoA + FADH2 (R04751, EC 1.3.8.1, 1.3.8.7). Catalysed by butyryl-CoA dehydrogenase: BAOM_4898; acyl-CoA dehydrogenase: BAOM_0407, BAOM_1757, BAOM_1761, BAOM_2061, BAOM_2170, BAOM_2174, BAOM_2179, BAOM_2183.
22. trans-Hex-2-enoyl-CoA <=> (S)-Hydroxyhexanoyl-CoA. Reaction R04749. No gene is listed for this step.
23. (S)-Hydroxyhexanoyl-CoA <=> 3-Oxohexanoyl-CoA. (S)-Hydroxyhexanoyl-CoA + NAD+ <=> 3-Oxohexanoyl-CoA + NADH + H+ (R04748, EC 1.1.1.35). Catalysed by 3-hydroxyacyl-CoA dehydrogenase: fadN.
24. 3-Oxohexanoyl-CoA <=> Butanoyl-CoA + Acetyl-CoA. Acetyl-CoA + Butanoyl-CoA <=> CoA + 3-Oxohexanoyl-CoA (R01177, EC 2.3.1.16, 2.3.1.9). Catalysed by acetyl-CoA C-acetyltransferase: BAOM_0261, BAOM_1351, BAOM_1763, BAOM_1844, BAOM_2181, BAOM_2189, BAOM_2856, BAOM_4770, BAOM_4901; acetyl-CoA acyltransferase: BAOM_2062, BAOM_4517.
25. Butanoyl-CoA <=> Crotonoyl-CoA. Butanoyl-CoA + FAD <=> FADH2 + Crotonoyl-CoA (R01175, EC 1.3.8.1, 1.3.8.7). Catalysed by butyryl-CoA dehydrogenase: BAOM_4898; acyl-CoA dehydrogenase: BAOM_0407, BAOM_1757, BAOM_1761, BAOM_2061, BAOM_2170, BAOM_2174, BAOM_2179, BAOM_2183.
26. Crotonoyl-CoA <=> (S)-3-Hydroxybutanoyl-CoA. (S)-3-Hydroxybutanoyl-CoA <=> Crotonoyl-CoA + H2O (R03026, EC 4.2.1.17). Catalysed by enoyl-CoA hydratase: ysiB.
27. (S)-3-Hydroxybutanoyl-CoA <=> Acetoacetyl-CoA. (S)-3-Hydroxybutanoyl-CoA + NAD+ <=> Acetoacetyl-CoA + NADH + H+ (R01975, EC 1.1.1.35). Catalysed by 3-hydroxyacyl-CoA dehydrogenase: fadN.
28. Acetoacetyl-CoA <=> Acetyl-CoA. 2 Acetyl-CoA <=> CoA + Acetoacetyl-CoA (R00238, EC 2.3.1.16, 2.3.1.9). Catalysed by acetyl-CoA C-acetyltransferase: BAOM_0261, BAOM_1351, BAOM_1763, BAOM_1844, BAOM_2181, BAOM_2189, BAOM_2856, BAOM_4770, BAOM_4901; acetyl-CoA acyltransferase: BAOM_2062, BAOM_4517.

## Reaction sequence 3 (genes listed for only part of it)
1. Acetyl-CoA => Malonyl-CoA. ATP + Acetyl-CoA + HCO3- <=> ADP + Orthophosphate + Malonyl-CoA (R00742, EC 6.4.1.2). Catalysed by acetyl-CoA carboxylase, biotin carboxylase subunit: accC (BAOM_1928), accC (BAOM_3666); acetyl-CoA carboxylase carboxyl transferase subunit alpha: accA (BAOM_4093); acetyl-CoA carboxylase carboxyl transferase subunit beta: accD (BAOM_4094); acetyl-CoA carboxylase biotin carboxyl carrier protein: accB (BAOM_1929), accB (BAOM_3667).
2. Malonyl-CoA => Malonyl-[acyl-carrier protein]. Malonyl-CoA + Acyl-carrier protein <=> CoA + Malonyl-[acyl-carrier protein] (R01626, EC 2.3.1.39). Catalysed by [acyl-carrier-protein] S-malonyltransferase: fabD (BAOM_1619).
3. From the substrate of step 1: Acetyl-CoA => Acetyl-[acyl-carrier protein]. Reaction R01624. No gene is listed for this step.
4. Acetyl-[acyl-carrier protein] + Malonyl-[acyl-carrier protein] => Acetoacetyl-[acp]. Reaction R04355 (fabF), as in step 1 of reaction sequence 1.
  Alternative to steps 3-4: Acetyl-CoA + Malonyl-[acyl-carrier protein] => Acetoacetyl-[acp]. Acetyl-CoA + Malonyl-[acyl-carrier protein] <=> Acetoacetyl-[acp] + CoA + CO2 (R10707, EC 2.3.1.180). Catalysed by 3-oxoacyl-[acyl-carrier-protein] synthase III: fabH (BAOM_1145).

## Further reactions
  Hexadecanoic acid => Palmitoyl-CoA. ATP + Hexadecanoic acid + CoA <=> AMP + Palmitoyl-CoA + Diphosphate (R01280, EC 6.2.1.3). Catalysed by long-chain-fatty-acid---CoA ligase: BAOM_1020, BAOM_1347, BAOM_2186, BAOM_2804, BAOM_4036.
  Hexadecanoyl-[acp] => 3-Oxostearoyl-[acp]. Hexadecanoyl-[acp] + Malonyl-[acyl-carrier protein] <=> 3-Oxostearoyl-[acp] + Acyl-carrier protein + CO2 (R07762, EC 2.3.1.179). Catalysed by 3-oxoacyl-[acyl-carrier-protein] synthase II: fabF.
  3-Oxostearoyl-[acp] => (3R)-3-Hydroxyoctadecanoyl-[acyl-carrier protein]. 3-Oxostearoyl-[acp] + NADPH + H+ <=> (3R)-3-Hydroxyoctadecanoyl-[acyl-carrier protein] + NADP+ (R07763, EC 1.1.1.100). Catalysed by 3-oxoacyl-[acyl-carrier protein] reductase: fabG.
  (3R)-3-Hydroxyoctadecanoyl-[acyl-carrier protein] => (2E)-Octadecenoyl-[acp]. (3R)-3-Hydroxyoctadecanoyl-[acyl-carrier protein] <=> (2E)-Octadecenoyl-[acp] + H2O (R07764, EC 2.3.1.-, 4.2.1.-). Catalysed by 3-hydroxyacyl-[acyl-carrier-protein] dehydratase: fabZ.
  (2E)-Octadecenoyl-[acp] => Octadecanoyl-[acyl-carrier protein]. (2E)-Octadecenoyl-[acp] + NADH + H+ <=> Octadecanoyl-[acyl-carrier protein] + NAD+ (R07765, EC 1.3.1.9). Catalysed by enoyl-[acyl-carrier protein] reductase I: fabI.
  Links Octadecanoyl-[acyl-carrier protein] and Oleoyl-[acyl-carrier protein]. Octadecanoyl-[acyl-carrier protein] + 2 Reduced ferredoxin + Oxygen + 2 H+ <=> Oleoyl-[acyl-carrier protein] + 2 Oxidized ferredoxin + 2 H2O (R03370, EC 1.14.19.2). Catalysed by acyl-[acyl-carrier protein] desaturase: BAOM_1225.

The pathway described above: Fatty acid metabolism - Peribacillus asahii
KEGG pathway pasa01212
Class: Pathway map

## Modules complete in this genome
  beta-Oxidation, acyl-CoA synthesis (M00086)
  Fatty acid biosynthesis, initiation (M00082)
  Fatty acid biosynthesis, elongation (M00083)
  beta-Oxidation (M00087)

## Related pathways
  Citrate cycle (TCA cycle)
